AGORA2 Enterococcus faecalis UAA409: Methionine and cysteine metabolism
Organism: Enterococcus faecalis UAA409
12 reactions and 17 genes.

1. S-adenosylhomocysteine nucleosidase reversible, EC 3.2.2.9
   S-Adenosyl-L-homocysteine + H2O <-> Adenine + S-Ribosyl-L-homocysteine  (cytosol)
   Genes: UIU_RS14470 and UIU_RS14470

2. S-ribosylhomocysteine cleavage enzyme, EC 4.4.1.21
   S-Ribosyl-L-homocysteine -> 4,5-dihydroxy-2,3-pentanedione + L-homocysteine  (cytosol)
   Genes: UIU_RS08130

3. Cystathionine Beta-Synthase, EC 4.2.1.22
   L-homocysteine + L-serine -> L-cystathionine + H2O  (cytosol)
   Genes: 1158637.3.1329_5.peg or 1158637.3.2516_8.peg

4. Cystathionine G-Lyase, EC 4.4.1.1
   L-cystathionine + H2O -> 2-Oxobutanoate + L-cysteine + Ammonium  (cytosol)
   Genes: UIU_RS16120

5. Cysteine Desulfhydrase, EC 4.4.1.1
   L-cysteine + H2O -> Hydrogen sulfide + Ammonium + Pyruvate  (cytosol)
   Genes: UIU_RS16120 or (UIU_RS15160 or UIU_RS03615)

6. cysteine synthase, EC 2.5.1.47
   O-Acetyl-L-serine + Hydrogen sulfide -> Acetate + L-cysteine + H+  (cytosol)
   Genes: 1158637.3.1329_5.peg or 1158637.3.2516_8.peg

7. cysteine synthase (Thiosulfate), EC 2.5.1.47
   O-Acetyl-L-serine + Reduced thioredoxin + thiosulfate(2-) <-> Acetate + L-cysteine + H+ + Sulfite + Oxidized thioredoxin  (cytosol)
   Genes: UIU_RS10150

8. L-methionine-S-oxide reductase, reversible, EC 1.8.4.13, 1.8.4.14
   L-Methionine Sulfoxide + Reduced thioredoxin <-> H2O + L-methionine + Oxidized thioredoxin  (cytosol)
   Genes: UIU_RS10600

9. Methionine Adenosyltransferase, EC 2.5.1.6
   ATP + H2O + L-methionine -> S-Adenosyl-L-methionine + phosphate + Diphosphate  (cytosol)
   Genes: UIU_RS06200

10. cystathionine b-lyase, EC 4.4.1.8
   L-cystathionine + H2O -> L-homocysteine + Ammonium + Pyruvate  (cytosol)
   Genes: 1158637.3.17_18.peg

11. Serine acetyltransferase (EC 2.3.1.30)
   Acetyl-CoA + L-serine -> O-Acetyl-L-serine + CoA  (cytosol)
   Genes: 1158637.3.2733_1.peg or 1158637.3.883_3.peg

12. L-Serine Ammonia-Lyase Ec:4.3.1.17
   L-serine -> Ammonium + Pyruvate  (cytosol)
   Genes: (UIU_RS14595 or UIU_RS17075) and (UIU_RS14590 or UIU_RS17080)

Genes: UIU_RS14470, UIU_RS16120, UIU_RS15160, UIU_RS03615, 1158637.3.1329_5.peg, 1158637.3.2516_8.peg, UIU_RS10150, 1158637.3.17_18.peg, UIU_RS06200, UIU_RS10600, UIU_RS08130, 1158637.3.2733_1.peg, 1158637.3.883_3.peg, UIU_RS14595, UIU_RS17075, UIU_RS14590, UIU_RS17080